AGORA2 Escherichia coli 99 1762: Fatty acid oxidation
Organism: Escherichia coli 99 1762
21 reactions and 23 genes.

1. acetyl-CoA C-acyltransferase (butanoyl-CoA) (r), EC 2.3.1.16
   Acetyl-CoA + Butanoyl-CoA <=> 3-Oxohexanoyl-CoA + Coenzyme A  (cytosol)
   Genes: (WP_000531969.1 or WP_000438736.1 or BC32_RS09655 or BC32_RS02365) or (BC32_RS02365 or BC32_RS09655 or WP_000656027.1 or BC32_RS07015)

2. acetyl-CoA C-acyltransferase (hexanoyl-CoA) (r), EC 2.3.1.16
   Acetyl-CoA + Hexanoyl-CoA (n-C6:0CoA) <=> 3-Oxooctanoyl-CoA + Coenzyme A  (cytosol)
   Genes: BC32_RS09655 or BC32_RS02365 or WP_000531969.1 or WP_000438736.1

3. acetyl-CoA C-acyltransferase (octanoyl-CoA) (r), EC 2.3.1.16
   Acetyl-CoA + Octanoyl-CoA (n-C8:0CoA) <=> 3-Oxodecanoyl-CoA + Coenzyme A  (cytosol)
   Genes: BC32_RS02365 or BC32_RS09655 or WP_000438736.1 or WP_000531969.1

4. acetyl-CoA C-acyltransferase (decanoyl-CoA) (r), EC 2.3.1.16
   Acetyl-CoA + Decanoyl-CoA (n-C10:0CoA) <=> 3-Oxododecanoyl-CoA + Coenzyme A  (cytosol)
   Genes: BC32_RS02365 or BC32_RS09655 or WP_000438736.1 or WP_000531969.1

5. acetyl-CoA C-acyltransferase (dodecanoyl-CoA) (r), EC 2.3.1.16
   Acetyl-CoA + Dodecanoyl-CoA (n-C12:0CoA) <=> 3-Oxotetradecanoyl-CoA + Coenzyme A  (cytosol)
   Genes: BC32_RS02365 or BC32_RS09655 or WP_000438736.1 or WP_000531969.1

6. acetyl-CoA C-acyltransferase (tetradecanoyl-CoA) (r), EC 2.3.1.16
   Acetyl-CoA + Tetradecanoyl-CoA (n-C14:0CoA) <=> 3-oxopalmitoyl-CoA(4-) + Coenzyme A  (cytosol)
   Genes: WP_000531969.1 or WP_000438736.1 or BC32_RS09655 or BC32_RS02365

7. O-Acylcarnitine acylhydrolase
   Water + O-Acylcarnitine <=> R total + L-Carnitine + proton  (cytosol)
   Genes: BC32_RS19195 or WP_000815433.1

8. crotonobetainyl-CoA: carnitine CoA transferase, EC 2.8.3.21
   L-Carnitine + crotonobetainyl-CoA <=> L-Carnitinyl-CoA + crotonobetaine  (cytosol)
   Genes: BC32_RS22805

9. Butyrobetainyl-CoA conversion to crotonobetainyl-CoA
   gamma-butyrobetainyl-CoA + Nicotinamide adenine dinucleotide <=> crotonobetainyl-CoA + proton + Nicotinamide adenine dinucleotide - reduced  (cytosol)

10. Acylcoa Hydrolase, Cis, Cis-11, 14-Eicosadienoyl Coenzyme A
   cis,cis-11,14-eicosadienoyl-CoA + Water => Coenzyme A + Cis,Cis-11,14-Eicosadienoic Acid + proton  (cytosol)
   Genes: BC32_RS21105 or BC32_RS10535

11. (13Z,16Z)-Docosadi-13,16-enoyl-CoA hydrolase
   (13Z,16Z)-Docosadi-13,16-enoyl-CoA + Water <=> Coenzyme A + 13,16-Docosadienoic acid + 2 proton  (cytosol)
   Genes: BC32_RS21105 or BC32_RS10535

12. fatty-acyl-ACP hydrolase, EC 3.1.2.21
   Water + Octanoyl-ACP (n-C8:0ACP) => acyl carrier protein + proton + octanoate (n-C8:0)  (cytosol)
   Genes: BC32_RS10535 or BC32_RS21105

13. Acetyl Coenzyme A Acp Transacylase, EC 2.3.1.38
   acyl carrier protein + Acetyl-CoA <=> Acetyl-ACP + Coenzyme A  (cytosol)
   Genes: (BC32_RS16580 or BC32_RS17410) and BC32_RS16600

14. fatty-acyl-ACP hydrolase
   Decanoyl-ACP (n-C10:0ACP) + Water <=> acyl carrier protein + caprate + proton  (cytosol)
   Genes: BC32_RS10535 or BC32_RS21105

15. Malonyl Coenzyme A-Acp Transacylase, EC 2.3.1.85
   acyl carrier protein + Malonyl-CoA <=> Coenzyme A + Malonyl-[acyl-carrier protein]  (cytosol)
   Genes: BC32_RS16595 or BC32_RS27940 or BC32_RS17405

16. (3S)-3-Hydroxyacyl-CoA:NAD+ oxidoreductase
   (S)-3-Hydroxyacyl-CoA + Nicotinamide adenine dinucleotide <=> 3-Oxoacyl-CoA + proton + Nicotinamide adenine dinucleotide - reduced  (cytosol)
   Genes: BC32_RS09660 or BC32_RS02360

17. Palmitoyl Coenzyme A Hydrolase, EC 3.1.2.2
   clupanodonyl CoA + Water => clupanodonic acid + Coenzyme A + proton  (cytosol)
   Genes: BC32_RS10535 or BC32_RS21105

18. Palmitoyl Coenzyme A Hydrolase, EC 3.1.2.2
   11Z,14Z,17Z-Eicosatrienoyl Coenzyme A + Water => 11,14,17-Eicosatrienoic acid + Coenzyme A + proton  (cytosol)
   Genes: BC32_RS21105 or BC32_RS10535

19. Palmitoyl Coenzyme A Hydrolase, EC 3.1.2.2
   adrenyl coenzyme A + Water => adrenic acid + Coenzyme A + proton  (cytosol)
   Genes: BC32_RS21105 or BC32_RS10535

20. Palmitoyl-CoA:retinol O-acyltransferase
   O2 + Palmitoyl-CoA (n-C16:0CoA) + All-trans-Retinol => Retinyl Palmitate + Coenzyme A + Water  (cytosol)
   Genes: WP_000086716.1 or WP_000582946.1 or BC32_RS09865

21. (5-Glutamyl)-Peptide:Amino-Acid 5-Glutamyltransferase Arachidonic Acid Metabolism, EC 3.4.19.14
   Water + leukotriene C4(2-) <=> L-glutamate + Leukotriene D4  (cytosol)
   Genes: WP_000568414.1

Genes: WP_000531969.1, WP_000438736.1, BC32_RS09655, BC32_RS02365, WP_000656027.1, BC32_RS07015, BC32_RS19195, WP_000815433.1, BC32_RS16580, BC32_RS17410, BC32_RS16600, BC32_RS21105, BC32_RS10535, BC32_RS22805, BC32_RS09660, BC32_RS02360, BC32_RS16595, BC32_RS27940, BC32_RS17405, WP_000086716.1, WP_000582946.1, BC32_RS09865, WP_000568414.1